Reactions with no subsystem in an organism or community that the file does not name (part 6 of 6)
Subsystem of Model Exported from COBRA Toolbox (HaijiaoShi/BIM), a genome-scale metabolic model of an organism or community that the file does not name. It holds 1346 reactions and 595 genes.

reaction | equation | compartment | EC | gene rule | PMID
arm_PAMPT: Propionyladenylate:CoA propionyltransferase (arm) | CoA + Propionyladenylate -> pmet_PAMPT | cytosol | - | RTMO02238 or RTMO00940 or RTMO02405 or RTMO01624 | -
PAMPT_No1: Propionyladenylate:CoA propionyltransferase (No1) | 0.17598 prot_AOT13_RS18370 + pmet_PAMPT -> AMP + H+ + Propanoyl-CoA | cytosol | - | RTMO02238 or RTMO00940 or RTMO02405 or RTMO01624 | -
PAMPT_No2: Propionyladenylate:CoA propionyltransferase (No2) | pmet_PAMPT + 0.035163 prot_ETC03_27805 -> AMP + H+ + Propanoyl-CoA | cytosol | - | RTMO02238 or RTMO00940 or RTMO02405 or RTMO01624 | -
PRPNTEAT_No2: ATP:propanoate adenylyltransferase (No2) | 0.059356 prot_ETC03_27805 + pmet_PRPNTEAT -> Propionyladenylate + Pyrophosphate | cytosol | - | RTMO00940 or RTMO01624 or RTMO02405 or RTMO02238 | -
draw_prot_AOT13_RS15130 | 111.001 prot_pool -> prot_AOT13_RS15130 | cytosol | - | RTMO03636 or RTMO02650 | -
draw_prot_AOT13_RS15335 | 119.638 prot_pool -> prot_AOT13_RS15335 | cytosol | - | RTMO02519 | -
draw_prot_AOT13_RS15345 | 87.5013 prot_pool -> prot_AOT13_RS15345 | cytosol | - | RTMO02517 | -
draw_prot_AOT13_RS15355 | 167.368 prot_pool -> prot_AOT13_RS15355 | cytosol | - | RTMO02513 | -
draw_prot_AOT13_RS15360 | 123.975 prot_pool -> prot_AOT13_RS15360 | cytosol | - | RTMO02512 | -
draw_prot_AOT13_RS15445 | 86.6748 prot_pool -> prot_AOT13_RS15445 | cytosol | - | RTMO03310 or RTMO04309 | -
draw_prot_AOT13_RS15460 | 28.0202 prot_pool -> prot_AOT13_RS15460 | cytosol | - | RTMO03562 or RTMO04306 or RTMO03561 | -
draw_prot_AOT13_RS15475 | 74.0191 prot_pool -> prot_AOT13_RS15475 | cytosol | - | RTMO05976 | -
BTNLIG_No5: biotin:CoA ligase (AMP-forming); biotin:apo-[carboxylase] ligase (AMP-forming); ATP:biotin adenylyltransferase (No5) | pmet_BTNLIG + 0.42495 prot_AOT13_RS15475 -> Biotinyl-5-AMP + Pyrophosphate | cytosol | - | RTMO05975 | -
arm_BTN5AMPL: Biotinyl-5’-AMP:apo-[carboxylase] ligase (AMP-forming) (arm) | Biotinyl-5-AMP + H2O -> pmet_BTN5AMPL | cytosol | - | RTMO05976 | -
BTN5AMPL_No1: Biotinyl-5’-AMP:apo-[carboxylase] ligase (AMP-forming) (No1) | 0.043152 prot_GT20_0061 + pmet_BTN5AMPL -> AMP + Biotin + 2 H+ | cytosol | - | RTMO05976 | -
R04562: Biotin:apo-[acetyl-CoA:carbondioxide ligase (ADP-forming)] ligase (AMP-forming) | Apo-[acetyl-CoA:carbon-dioxide ligase (ADP-forming)]; + ATP + Biotin -> [Acetyl-CoA:carbon-dioxide ligase (ADP-forming)]; + AMP + Pyrophosphate | cytosol | - | - | -
R04562_REV: Biotin:apo-[acetyl-CoA:carbondioxide ligase (ADP-forming)] ligase (AMP-forming) (reversible) | [Acetyl-CoA:carbon-dioxide ligase (ADP-forming)]; + AMP + Pyrophosphate -> Apo-[acetyl-CoA:carbon-dioxide ligase (ADP-forming)]; + ATP + Biotin | cytosol | - | - | -
arm_BTNLIG: biotin:CoA ligase (AMP-forming); biotin:apo-[carboxylase] ligase (AMP-forming); ATP:biotin adenylyltransferase (arm) | ATP + Biotin + H+ -> pmet_BTNLIG | cytosol | - | RTMO05975 | -
BTNLIG_No1: biotin:CoA ligase (AMP-forming); biotin:apo-[carboxylase] ligase (AMP-forming); ATP:biotin adenylyltransferase (No1) | pmet_BTNLIG + 4.9383 prot_LR69_04212 -> Biotinyl-5-AMP + Pyrophosphate | cytosol | - | RTMO05975 | -
BTNLIG_No2: biotin:CoA ligase (AMP-forming); biotin:apo-[carboxylase] ligase (AMP-forming); ATP:biotin adenylyltransferase (No2) | pmet_BTNLIG + 0.032164 prot_GT20_0061 -> Biotinyl-5-AMP + Pyrophosphate | cytosol | - | RTMO05975 | -
BTNLIG_No3: biotin:CoA ligase (AMP-forming); biotin:apo-[carboxylase] ligase (AMP-forming); ATP:biotin adenylyltransferase (No3) | pmet_BTNLIG + 0.032164 prot_GT20_0061 -> Biotinyl-5-AMP + Pyrophosphate | cytosol | - | RTMO05975 | -
BTNLIG_No4: biotin:CoA ligase (AMP-forming); biotin:apo-[carboxylase] ligase (AMP-forming); ATP:biotin adenylyltransferase (No4) | pmet_BTNLIG + 0.032164 prot_GT20_0061 -> Biotinyl-5-AMP + Pyrophosphate | cytosol | - | RTMO05975 | -
arm_BTN5AMPL_REV: Biotinyl-5’-AMP:apo-[carboxylase] ligase (AMP-forming) (reversible) (arm) | AMP + Biotin + 2 H+ -> pmet_BTN5AMPL_REV | cytosol | - | RTMO05976 | -
BTN5AMPL_REV_No1: Biotinyl-5’-AMP:apo-[carboxylase] ligase (AMP-forming) (reversible) (No1) | 0.032985 prot_GT20_0061 + pmet_BTN5AMPL_REV -> Biotinyl-5-AMP + H2O | cytosol | - | RTMO05976 | -
BTN5AMPL_REV_No2: Biotinyl-5’-AMP:apo-[carboxylase] ligase (AMP-forming) (reversible) (No2) | 0.032985 prot_GT20_0061 + pmet_BTN5AMPL_REV -> Biotinyl-5-AMP + H2O | cytosol | - | RTMO05976 | -
BTN5AMPL_REV_No3: Biotinyl-5’-AMP:apo-[carboxylase] ligase (AMP-forming) (reversible) (No3) | 0.032985 prot_GT20_0061 + pmet_BTN5AMPL_REV -> Biotinyl-5-AMP + H2O | cytosol | - | RTMO05976 | -
BTN5AMPL_REV_No4: Biotinyl-5’-AMP:apo-[carboxylase] ligase (AMP-forming) (reversible) (No4) | 0.37642 prot_AOT13_RS15475 + pmet_BTN5AMPL_REV -> Biotinyl-5-AMP + H2O | cytosol | - | RTMO05976 | -
BTN5AMPL_No2: Biotinyl-5’-AMP:apo-[carboxylase] ligase (AMP-forming) (No2) | 0.043152 prot_GT20_0061 + pmet_BTN5AMPL -> AMP + Biotin + 2 H+ | cytosol | - | RTMO05976 | -
BTN5AMPL_No3: Biotinyl-5’-AMP:apo-[carboxylase] ligase (AMP-forming) (No3) | 0.043152 prot_GT20_0061 + pmet_BTN5AMPL -> AMP + Biotin + 2 H+ | cytosol | - | RTMO05976 | -
BTN5AMPL_No4: Biotinyl-5’-AMP:apo-[carboxylase] ligase (AMP-forming) (No4) | 0.15933 prot_AOT13_RS15475 + pmet_BTN5AMPL -> AMP + Biotin + 2 H+ | cytosol | - | RTMO05976 | -
draw_prot_AOT13_RS15495 | 31.1956 prot_pool -> prot_AOT13_RS15495 | cytosol | - | RTMO04202 | -
draw_prot_AOT13_RS15560 | 90.7855 prot_pool -> prot_AOT13_RS15560 | cytosol | - | RTMO04298 | -
draw_prot_AOT13_RS15570 | 81.8765 prot_pool -> prot_AOT13_RS15570 | cytosol | - | RTMO03795 | -
draw_prot_AOT13_RS15580 | 88.8712 prot_pool -> prot_AOT13_RS15580 | cytosol | - | RTMO03793 or RTMO03794 | -
draw_prot_AOT13_RS15625 | 33.7705 prot_pool -> prot_AOT13_RS15625 | cytosol | - | RTMO04294 or RTMO05248 | -
draw_prot_AOT13_RS15640 | 62.6941 prot_pool -> prot_AOT13_RS15640 | cytosol | - | RTMO04293 or RTMO02389 | -
draw_prot_AOT13_RS15650 | 42.1844 prot_pool -> prot_AOT13_RS15650 | cytosol | - | RTMO04290 | -
GTPHYDRO_No1: GTP 8,9-hydrolase (No1) | GTP + H2O + 3 H+ + 0.67195 prot_AOT13_RS15650 -> Formamidopyrimidine nucleoside triphosphate | cytosol | - | RTMO04290 | -
FAPNTPAH_No1: formamidopyrimidine nucleoside triphosphate amidohydrolase (No1) | Formamidopyrimidine nucleoside triphosphate + H2O + 0.67195 prot_AOT13_RS15650 -> 2,5-Diaminopyrimidine nucleoside triphosphate + Formate + H+ | cytosol | - | RTMO04290 | -
DAPNTPMUT_No1: 2,5-diaminopyrimidine nucleoside triphosphate mutase (No1) | 2,5-Diaminopyrimidine nucleoside triphosphate + 2.4814 prot_AOT13_RS15650 -> 2,5-Diamino-6-(5'-triphosphoryl-3',4'-trihydroxy-2'-oxopentyl)-amino-4-oxopyrimidine | cytosol | - | RTMO04290 | -
AHETDYTTPHY_REV_No1: 2-amino-4-hydroxy-6-(erythro-1,2,3-trihydroxypropyl) dihydropteridine triphosphate hydrolase (reversible) (No1) | 2,5-Diamino-6-(5'-triphosphoryl-3',4'-trihydroxy-2'-oxopentyl)-amino-4-oxopyrimidine + 0.48945 prot_AOT13_RS15650 -> 2-Amino-4-hydroxy-6-(erythro-1,2,3-trihydroxypropyl)dihydropteridine + H2O + 4 H+ | cytosol | - | RTMO04290 | -
AHETDYTTPHY_No1: 2-amino-4-hydroxy-6-(erythro-1,2,3-trihydroxypropyl) dihydropteridine triphosphate hydrolase (No1) | 2-Amino-4-hydroxy-6-(erythro-1,2,3-trihydroxypropyl)dihydropteridine + H2O + 4 H+ + 0.57817 prot_AOT13_RS15650 -> 2,5-Diamino-6-(5'-triphosphoryl-3',4'-trihydroxy-2'-oxopentyl)-amino-4-oxopyrimidine | cytosol | - | RTMO04290 | -
draw_prot_AOT13_RS15675 | 75.7193 prot_pool -> prot_AOT13_RS15675 | cytosol | - | RTMO01003 | -
draw_prot_AOT13_RS15730 | 43.4131 prot_pool -> prot_AOT13_RS15730 | cytosol | - | RTMO05988 | -
draw_prot_AOT13_RS15735 | 49.7966 prot_pool -> prot_AOT13_RS15735 | cytosol | - | RTMO01021 | -
draw_prot_AOT13_RS15770 | 71.3818 prot_pool -> prot_AOT13_RS15770 | cytosol | - | RTMO04284 | -
draw_prot_AOT13_RS15780 | 95.3068 prot_pool -> prot_AOT13_RS15780 | cytosol | - | RTMO00422 or RTMO02528 | -
draw_prot_AOT13_RS15880 | 42.6946 prot_pool -> prot_AOT13_RS15880 | cytosol | - | RTMO02147 | -
draw_prot_AOT13_RS15885 | 33.2079 prot_pool -> prot_AOT13_RS15885 | cytosol | - | RTMO01031 | -
ADOCBIP_No1: adenosylcobinamide kinase (No1) | Adenosyl cobinamide + GTP + H+ + 0.04231 prot_AOT13_RS15885 -> Adenosyl cobinamide phosphate + GDP | cytosol | - | RTMO01031 | -
draw_prot_AOT13_RS15910 | 73.2507 prot_pool -> prot_AOT13_RS15910 | cytosol | - | RTMO01033 | -
draw_prot_AOT13_RS15955 | 55.4266 prot_pool -> prot_AOT13_RS15955 | cytosol | - | RTMO01048 | -
draw_prot_AOT13_RS15960 | 83.5819 prot_pool -> prot_AOT13_RS15960 | cytosol | - | RTMO01051 | -
draw_prot_AOT13_RS16140 | 92.3678 prot_pool -> prot_AOT13_RS16140 | cytosol | - | RTMO00732 or RTMO01098 | -
draw_prot_AOT13_RS16145 | 59.8488 prot_pool -> prot_AOT13_RS16145 | cytosol | - | RTMO00732 or RTMO01098 | -
draw_prot_AOT13_RS16150 | 88.1778 prot_pool -> prot_AOT13_RS16150 | cytosol | - | RTMO05282 or RTMO02036 or RTMO01099 | -
draw_prot_AOT13_RS16180 | 42.3623 prot_pool -> prot_AOT13_RS16180 | cytosol | - | RTMO04118 or RTMO02665 or RTMO01106 or RTMO04998 or RTMO04138 or RTMO00397 or RTMO03704 or RTMO03284 or RTMO03996 or RTMO03299 or RTMO00285 or RTMO04085 or RTMO04041 or RTMO04593 | -
draw_prot_AOT13_RS16225 | 61.2823 prot_pool -> prot_AOT13_RS16225 | cytosol | - | RTMO01118 | -
draw_prot_AOT13_RS16240 | 114.509 prot_pool -> prot_AOT13_RS16240 | cytosol | - | RTMO01121 or RTMO02769 | -
draw_prot_AOT13_RS16270 | 113.351 prot_pool -> prot_AOT13_RS16270 | cytosol | - | RTMO03335 or RTMO03340 | -
draw_prot_AOT13_RS16275 | 30.359 prot_pool -> prot_AOT13_RS16275 | cytosol | - | RTMO01130 | -
draw_prot_AOT13_RS16315 | 164.086 prot_pool -> prot_AOT13_RS16315 | cytosol | - | RTMO04208 or RTMO03806 or RTMO01135 | -
draw_prot_AOT13_RS16355 | 71.8822 prot_pool -> prot_AOT13_RS16355 | cytosol | - | RTMO01150 or RTMO01149 | -
draw_prot_AOT13_RS16365 | 100.865 prot_pool -> prot_AOT13_RS16365 | cytosol | - | RTMO00874 or RTMO00873 or RTMO00135 or RTMO00827 or RTMO01152 | -
draw_prot_AOT13_RS16370 | 79.7949 prot_pool -> prot_AOT13_RS16370 | cytosol | - | RTMO12345 | -
draw_prot_AOT13_RS16375 | 80.9573 prot_pool -> prot_AOT13_RS16375 | cytosol | - | RTMO01154 | -
ILEOR_No1: L-Isoleucine:NAD+ oxidoreductase(deaminating) (No1) | H2O + L-Isoleucine + NAD+ + 0.49056 prot_AOT13_RS16375 -> (S)-3-Methyl-2-oxopentanoic + H+ + NADH + Ammonium | cytosol | - | RTMO01154 | -
draw_prot_AOT13_RS16380 | 63.1028 prot_pool -> prot_AOT13_RS16380 | cytosol | - | RTMO01155 | -
draw_prot_AOT13_RS16475 | 62.5386 prot_pool -> prot_AOT13_RS16475 | cytosol | - | RTMO01996 | -
draw_prot_AOT13_RS16550 | 32.0884 prot_pool -> prot_AOT13_RS16550 | cytosol | - | RTMO00030 | -
draw_prot_AOT13_RS16590 | 134.138 prot_pool -> prot_AOT13_RS16590 | cytosol | - | RTMO04034 or RTMO04031 or RTMO00041 or RTMO00039 | -
draw_prot_AOT13_RS16625 | 99.2361 prot_pool -> prot_AOT13_RS16625 | cytosol | - | RTMO00046 or RTMO00047 | -
draw_prot_AOT13_RS16630 | 80.5637 prot_pool -> prot_AOT13_RS16630 | cytosol | - | RTMO00049 | -
draw_prot_AOT13_RS16705 | 46.4983 prot_pool -> prot_AOT13_RS16705 | cytosol | - | RTMO00067 | -
draw_prot_AOT13_RS16750 | 43.2897 prot_pool -> prot_AOT13_RS16750 | cytosol | - | RTMO00081 | -
draw_prot_AOT13_RS16875 | 70.4145 prot_pool -> prot_AOT13_RS16875 | cytosol | - | RTMO00109 | -
draw_prot_AOT13_RS16935 | 29.0251 prot_pool -> prot_AOT13_RS16935 | cytosol | - | RTMO04889 | -
draw_prot_AOT13_RS16985 | 46.487 prot_pool -> prot_AOT13_RS16985 | cytosol | - | RTMO04143 | -
draw_prot_AOT13_RS17000 | 69.1021 prot_pool -> prot_AOT13_RS17000 | cytosol | - | RTMO00874 | -
draw_prot_AOT13_RS17065 | 33.8768 prot_pool -> prot_AOT13_RS17065 | cytosol | - | RTMO12345 | -
draw_prot_AOT13_RS17095 | 46.043 prot_pool -> prot_AOT13_RS17095 | cytosol | - | RTMO04916 | -
draw_prot_AOT13_RS17105 | 61.2523 prot_pool -> prot_AOT13_RS17105 | cytosol | - | RTMO04918 | -
draw_prot_AOT13_RS17175 | 82.5113 prot_pool -> prot_AOT13_RS17175 | cytosol | - | RTMO03881 | -
SELMELY_No2: Selenomethionine methanethiol-lyase (deaminating) (No2) | 0.43975 prot_AOT13_RS17175 + pmet_SELMELY -> 2-Oxobutanoate + Methaneselenol + Ammonium | cytosol | - | RTMO01990 or RTMO04263 or RTMO03255 | -
PHSERT_No1: O-phosphorylhomoserine phosphate-lyase (adding selenocysteine) (No1) | O-Phospho-L-homoserine + L-Selenocysteine + 0.046525 prot_AOT13_RS17175 -> H+ + Orthophosphate + L-Selenocystathionine | cytosol | - | RTMO03881 | -
draw_prot_AOT13_RS17180 | 66.2513 prot_pool -> prot_AOT13_RS17180 | cytosol | - | RTMO01843 or RTMO02967 or RTMO00444 or RTMO02459 or RTMO02285 | -
draw_prot_AOT13_RS17215 | 48.904 prot_pool -> prot_AOT13_RS17215 | cytosol | - | RTMO04933 | -
draw_prot_AOT13_RS17355 | 169.455 prot_pool -> prot_AOT13_RS17355 | cytosol | - | RTMO04956 | -
draw_prot_AOT13_RS17360 | 37.582 prot_pool -> prot_AOT13_RS17360 | cytosol | - | RTMO02962 or RTMO04957 | -
draw_prot_AOT13_RS17410 | 74.6291 prot_pool -> prot_AOT13_RS17410 | cytosol | - | RTMO03749 | -
draw_prot_AOT13_RS17450 | 83.2036 prot_pool -> prot_AOT13_RS17450 | cytosol | - | RTMO02379 | -
draw_prot_AOT13_RS17455 | 60.3231 prot_pool -> prot_AOT13_RS17455 | cytosol | - | RTMO02378 | -
draw_prot_AOT13_RS17460 | 113.683 prot_pool -> prot_AOT13_RS17460 | cytosol | - | RTMO03769 | -
draw_prot_AOT13_RS17475 | 62.9782 prot_pool -> prot_AOT13_RS17475 | cytosol | - | RTMO00996 | -
draw_prot_AOT13_RS17640 | 96.8752 prot_pool -> prot_AOT13_RS17640 | cytosol | - | RTMO02376 | -
draw_prot_AOT13_RS17665 | 94.2631 prot_pool -> prot_AOT13_RS17665 | cytosol | - | RTMO03021 or RTMO00695 | -
draw_prot_AOT13_RS17735 | 103.607 prot_pool -> prot_AOT13_RS17735 | cytosol | - | RTMO03037 or RTMO03038 | -
draw_prot_AOT13_RS17750 | 75.5876 prot_pool -> prot_AOT13_RS17750 | cytosol | - | RTMO02720 | -
draw_prot_AOT13_RS17765 | 66.7959 prot_pool -> prot_AOT13_RS17765 | cytosol | - | RTMO02713 | -
draw_prot_AOT13_RS17795 | 58.5037 prot_pool -> prot_AOT13_RS17795 | cytosol | - | RTMO02705 | -
draw_prot_AOT13_RS17810 | 56.8495 prot_pool -> prot_AOT13_RS17810 | cytosol | - | RTMO06046 | -
draw_prot_AOT13_RS18110 | 74.8099 prot_pool -> prot_AOT13_RS18110 | cytosol | - | RTMO06185 | -
draw_prot_AOT13_RS18140 | 66.9548 prot_pool -> prot_AOT13_RS18140 | cytosol | - | RTMO02227 | -
draw_prot_AOT13_RS18145 | 93.3685 prot_pool -> prot_AOT13_RS18145 | cytosol | - | RTMO02228 | -
draw_prot_AOT13_RS18150 | 83.9377 prot_pool -> prot_AOT13_RS18150 | cytosol | - | RTMO02229 | -
draw_prot_AOT13_RS18170 | 125.115 prot_pool -> prot_AOT13_RS18170 | cytosol | - | RTMO02253 | -
draw_prot_AOT13_RS18175 | 68.2576 prot_pool -> prot_AOT13_RS18175 | cytosol | - | RTMO05024 | -
draw_prot_AOT13_RS18245 | 103.108 prot_pool -> prot_AOT13_RS18245 | cytosol | - | RTMO02415 | -
draw_prot_AOT13_RS18275 | 86.7457 prot_pool -> prot_AOT13_RS18275 | cytosol | - | RTMO00945 | -
draw_prot_AOT13_RS18330 | 84.681 prot_pool -> prot_AOT13_RS18330 | cytosol | - | RTMO05972 | -
draw_prot_AOT13_RS18370 | 130.46 prot_pool -> prot_AOT13_RS18370 | cytosol | - | RTMO00940 or RTMO01624 or RTMO02405 or RTMO02238 | -
draw_prot_AOT13_RS18415 | 98.3988 prot_pool -> prot_AOT13_RS18415 | cytosol | - | RTMO02393 | -
draw_prot_AOT13_RS18580 | 148.213 prot_pool -> prot_AOT13_RS18580 | cytosol | - | RTMO05051 or RTMO02982 | -
draw_prot_AOT13_RS18585 | 88.4017 prot_pool -> prot_AOT13_RS18585 | cytosol | - | RTMO05052 | -
draw_prot_AOT13_RS18735 | 111.423 prot_pool -> prot_AOT13_RS18735 | cytosol | - | RTMO06163 | -
draw_prot_AOT13_RS18745 | 85.2851 prot_pool -> prot_AOT13_RS18745 | cytosol | - | RTMO03215 or RTMO03214 | -
draw_prot_AOT13_RS18750 | 150.114 prot_pool -> prot_AOT13_RS18750 | cytosol | - | RTMO03213 | -
draw_prot_AOT13_RS18810 | 57.2989 prot_pool -> prot_AOT13_RS18810 | cytosol | - | RTMO06015 | -
draw_prot_AOT13_RS18855 | 48.9578 prot_pool -> prot_AOT13_RS18855 | cytosol | - | RTMO03180 or RTMO03181 | -
draw_prot_AOT13_RS18860 | 62.842 prot_pool -> prot_AOT13_RS18860 | cytosol | - | RTMO03186 or RTMO00786 or RTMO03180 or RTMO03181 or RTMO02095 or RTMO05351 | -
draw_prot_AOT13_RS19825 | 92.8924 prot_pool -> prot_AOT13_RS19825 | cytosol | - | RTMO02318 | -
draw_prot_AOT13_RS19830 | 114.107 prot_pool -> prot_AOT13_RS19830 | cytosol | - | RTMO02320 | -
draw_prot_APA01_23490? | 121.551 prot_pool -> prot_APA01_23490? | cytosol | - | RTMO00831 or RTMO00549 or RTMO03630 or RTMO02719 or RTMO00138 or RTMO04026 or RTMO00139 or RTMO02716 or RTMO00832 | -
draw_prot_B4109_1593 | 41.3648 prot_pool -> prot_B4109_1593 | cytosol | - | RTMO04409 | -
draw_prot_B4113_0707 | 74.9199 prot_pool -> prot_B4113_0707 | cytosol | - | RTMO05021 | -
draw_prot_B4114_2417 | 57.8543 prot_pool -> prot_B4114_2417 | cytosol | - | RTMO04596 or RTMO02707 or RTMO05259 or RTMO03853 or RTMO04542 or RTMO05753 or RTMO01061 | -
draw_prot_B4114_3104 | 63.396 prot_pool -> prot_B4114_3104 | cytosol | - | RTMO06040 | -
draw_prot_BCV53_RS02650 | 74.0456 prot_pool -> prot_BCV53_RS02650 | cytosol | - | RTMO12345 | -
draw_prot_BCV53_RS02770 | 112.639 prot_pool -> prot_BCV53_RS02770 | cytosol | - | RTMO03749 | -
draw_prot_BCV53_RS07070 | 51.8749 prot_pool -> prot_BCV53_RS07070 | cytosol | - | RTMO12345 | -
draw_prot_BCV53_RS07485 | 56.498 prot_pool -> prot_BCV53_RS07485 | cytosol | - | RTMO03797 | -
draw_prot_BCV53_RS07805 | 63.6831 prot_pool -> prot_BCV53_RS07805 | cytosol | - | RTMO12345 | -
draw_prot_BCV53_RS12185 | 42.9573 prot_pool -> prot_BCV53_RS12185 | cytosol | - | RTMO05987 | -
draw_prot_BCV53_RS18530 | 104.906 prot_pool -> prot_BCV53_RS18530 | cytosol | - | RTMO03119 or RTMO05033 | -
draw_prot_BCV53_RS18855 | 38.2804 prot_pool -> prot_BCV53_RS18855 | cytosol | - | RTMO12345 | -
draw_prot_BCV53_RS19195 | 90.2202 prot_pool -> prot_BCV53_RS19195 | cytosol | - | RTMO01321 | -
draw_prot_DV712_00235 | 46.9262 prot_pool -> prot_DV712_00235 | cytosol | - | RTMO04839 | -
draw_prot_DV712_RS13925 | 86.2238 prot_pool -> prot_DV712_RS13925 | cytosol | - | RTMO03882 or RTMO04263 | -
draw_prot_ETC01_RS16350 | 109.264 prot_pool -> prot_ETC01_RS16350 | cytosol | - | RTMO01154 | -
draw_prot_ETC03_22555 | 50.7622 prot_pool -> prot_ETC03_22555 | cytosol | - | RTMO03224 | -
draw_prot_ETC03_26960 | 32.7148 prot_pool -> prot_ETC03_26960 | cytosol | - | RTMO06066 | -
draw_prot_ETC03_27805 | 29.4648 prot_pool -> prot_ETC03_27805 | cytosol | - | RTMO02238 or RTMO00940 or RTMO02405 or RTMO01624 | -
draw_prot_ETC03_RS07375 | 109.418 prot_pool -> prot_ETC03_RS07375 | cytosol | - | RTMO02817 or RTMO03185 | -
draw_prot_FOI67_RS17240 | 44.436 prot_pool -> prot_FOI67_RS17240 | cytosol | - | RTMO12345 | -
draw_prot_GARCT_00552 | 85.0249 prot_pool -> prot_GARCT_00552 | cytosol | - | RTMO01422 or RTMO01419 | -
draw_prot_GARCT_00563 | 62.8174 prot_pool -> prot_GARCT_00563 | cytosol | - | RTMO02227 | -
draw_prot_GARCT_01034 | 82.561 prot_pool -> prot_GARCT_01034 | cytosol | - | RTMO06132 | -
draw_prot_GARCT_01100 | 70.6377 prot_pool -> prot_GARCT_01100 | cytosol | - | RTMO02304 or RTMO00865 or RTMO01260 or RTMO01925 or RTMO04474 | -
draw_prot_GARCT_01278 | 73.7868 prot_pool -> prot_GARCT_01278 | cytosol | - | RTMO04284 | -
draw_prot_GARCT_01310 | 62.6808 prot_pool -> prot_GARCT_01310 | cytosol | - | RTMO05978 | -
draw_prot_GARCT_02298 | 69.5905 prot_pool -> prot_GARCT_02298 | cytosol | - | RTMO02720 | -
draw_prot_GARCT_02957 | 85.0991 prot_pool -> prot_GARCT_02957 | cytosol | - | RTMO01831 or RTMO01473 | -
draw_prot_GARCT_03061 | 34.4633 prot_pool -> prot_GARCT_03061 | cytosol | - | RTMO06052 | -
draw_prot_GEOTH_RS01960 | 87.3985 prot_pool -> prot_GEOTH_RS01960 | cytosol | - | RTMO05209 | -
draw_prot_GEPA3_0559 | 85.2851 prot_pool -> prot_GEPA3_0559 | cytosol | - | RTMO06032 | -
draw_prot_GEPA3_0955 | 62.0075 prot_pool -> prot_GEPA3_0955 | cytosol | - | RTMO04918 | -
draw_prot_GEPA3_2474 | 135.756 prot_pool -> prot_GEPA3_2474 | cytosol | - | RTMO06067 | -
draw_prot_GEPA3_2714 | 83.2568 prot_pool -> prot_GEPA3_2714 | cytosol | - | RTMO02229 | -
draw_prot_GHH_c02040 | 75.6037 prot_pool -> prot_GHH_c02040 | cytosol | - | RTMO01107 or RTMO05206 or RTMO05835 or RTMO02261 or RTMO05629 or RTMO01643 or RTMO02259 or RTMO00898 or RTMO02260 or RTMO02545 or RTMO03137 or RTMO01041 or RTMO05158 or RTMO02838 | -
draw_prot_GHH_c16680 | 56.9583 prot_pool -> prot_GHH_c16680 | cytosol | - | RTMO02726 or RTMO02458 or RTMO04489 or RTMO03268 or RTMO00252 | -
draw_prot_GHH_c21780 | 92.6411 prot_pool -> prot_GHH_c21780 | cytosol | - | RTMO02488 or RTMO00452 | -
draw_prot_GHH_c27620 | 40.102 prot_pool -> prot_GHH_c27620 | cytosol | - | RTMO06052 | -
draw_prot_GK1747 | 100.995 prot_pool -> prot_GK1747 | cytosol | - | RTMO00973 | -
draw_prot_GK2220 | 73.6623 prot_pool -> prot_GK2220 | cytosol | - | RTMO01003 | -
draw_prot_GK2602 | 81.5005 prot_pool -> prot_GK2602 | cytosol | - | RTMO03882 or RTMO04263 | -
draw_prot_GT20_0061 | 107.191 prot_pool -> prot_GT20_0061 | cytosol | - | RTMO05976 | -
draw_prot_GT20_1200 | 49.7986 prot_pool -> prot_GT20_1200 | cytosol | - | RTMO01021 | -
draw_prot_GT20_1839 | 91.5719 prot_pool -> prot_GT20_1839 | cytosol | - | RTMO03119 or RTMO05033 | -
draw_prot_GT20_2689 | 88.2338 prot_pool -> prot_GT20_2689 | cytosol | - | RTMO12345 | -
draw_prot_GTHT12_00895 | 48.0404 prot_pool -> prot_GTHT12_00895 | cytosol | - | RTMO02320 | -
draw_prot_GTHT12_00952 | 63.0821 prot_pool -> prot_GTHT12_00952 | cytosol | - | RTMO03094 | -
draw_prot_GTHT12_01478 | 71.7181 prot_pool -> prot_GTHT12_01478 | cytosol | - | RTMO04195 | -
draw_prot_GTHT12_02531 | 34.6115 prot_pool -> prot_GTHT12_02531 | cytosol | - | RTMO02726 or RTMO02458 or RTMO04489 or RTMO03268 or RTMO00252 | -
draw_prot_GTHT12_02591 | 69.0251 prot_pool -> prot_GTHT12_02591 | cytosol | - | RTMO01021 | -
draw_prot_GTHT12_03409 | 125.142 prot_pool -> prot_GTHT12_03409 | cytosol | - | RTMO00000 | -
MMALLIG_No1: methylmalonate:CoA ligase (AMP-forming) (No1) | ATP + CoA + 3 H+ + Methylmalonate + 0.0075206 prot_GTHT12_03409 -> AMP + L-Methylmalonyl-CoA + Pyrophosphate | cytosol | - | RTMO00000 | -
draw_prot_Geoth_0306 | 109.302 prot_pool -> prot_Geoth_0306 | cytosol | - | RTMO02544 | -
draw_prot_Geoth_1527 | 112.118 prot_pool -> prot_Geoth_1527 | cytosol | - | RTMO03769 | -
draw_prot_Geoth_1713 | 86.339 prot_pool -> prot_Geoth_1713 | cytosol | - | RTMO01831 or RTMO01473 | -
draw_prot_Geoth_1965 | 108.479 prot_pool -> prot_Geoth_1965 | cytosol | - | RTMO03562 or RTMO04306 or RTMO03561 | -
draw_prot_Geoth_2236 | 105.032 prot_pool -> prot_Geoth_2236 | cytosol | - | RTMO06187 | -
LALDDH_No1: Llactaldehyde dehydrogenase (No1) | H2O + L-Lactaldehyde + NAD+ + 0.06255 prot_Geoth_2236 -> 2 H+ + (S)-Lactate + NADH | cytosol | - | RTMO06187 | -
draw_prot_Geoth_2581 | 86.2743 prot_pool -> prot_Geoth_2581 | cytosol | - | RTMO01260 or RTMO04474 or RTMO01925 or RTMO02304 or RTMO00865 | -
draw_prot_Geoth_2771 | 235.339 prot_pool -> prot_Geoth_2771 | cytosol | - | RTMO04125 or RTMO04126 or RTMO03813 or RTMO03815 | -
draw_prot_Geoth_2893 | 62.0613 prot_pool -> prot_Geoth_2893 | cytosol | - | RTMO05995 | -
draw_prot_Geoth_3186 | 114.353 prot_pool -> prot_Geoth_3186 | cytosol | - | RTMO04716 or RTMO04899 | -
draw_prot_Geoth_3483 | 71.0191 prot_pool -> prot_Geoth_3483 | cytosol | - | RTMO03094 | -
draw_prot_Geoth_3496 | 107.04 prot_pool -> prot_Geoth_3496 | cytosol | - | RTMO01756 or RTMO01696 or RTMO00273 | -
draw_prot_I656_00154 | 73.738 prot_pool -> prot_I656_00154 | cytosol | - | RTMO05992 | -
draw_prot_I656_00335 | 66.5234 prot_pool -> prot_I656_00335 | cytosol | - | RTMO04840 | -
CHLACOR_No1: chloride:oxygen oxidoreductase (No1) | Chloride + H+ + Oxygen + 0.24022 prot_I656_00335 -> Chlorous acid | cytosol | - | RTMO04840 | -
draw_prot_I656_01038 | 108.465 prot_pool -> prot_I656_01038 | cytosol | - | RTMO01898 | -
CRESOLOR_No1: 3-Cresol,NADPH:oxogen oxidoreductase (2-hydroxylating) (No1) | 3-Cresol + H+ + NADPH + Oxygen + 0.27546 prot_I656_01038 -> 2,3-Dihydroxytoluene + H2O + NADP+ | cytosol | - | RTMO01898 | -
PHEHY_No1: Phenol hydratase (No1) | H+ + p-Benzenediol + NADPH + Oxygen + 0.27546 prot_I656_01038 -> H2O + hydroxyquinol + NADP+ | cytosol | - | RTMO06188 | -
draw_prot_I656_01471 | 16.5453 prot_pool -> prot_I656_01471 | cytosol | - | RTMO01898 | -
TOL2OR_No1: Toluene,NADPH:oxogen oxidoreductase (3-hydroxylating) (No1) | H+ + NADPH + Oxygen + Toluene + 0.068092 prot_I656_01471 -> 3-Cresol + H2O + NADP+ | cytosol | - | RTMO01898 | -
draw_prot_I656_01475 | 99.733 prot_pool -> prot_I656_01475 | cytosol | - | RTMO00038 or RTMO02911 or RTMO05209 or RTMO03290 | -
draw_prot_I656_02727 | 96.1152 prot_pool -> prot_I656_02727 | cytosol | - | RTMO04728 | -
draw_prot_I656_03258 | 62.0604 prot_pool -> prot_I656_03258 | cytosol | - | RTMO02382 | -
draw_prot_I656_03312 | 90.4053 prot_pool -> prot_I656_03312 | cytosol | - | RTMO01260 or RTMO04474 or RTMO01925 or RTMO02304 or RTMO00865 | -
draw_prot_I656_04018 | 103.125 prot_pool -> prot_I656_04018 | cytosol | - | RTMO03119 or RTMO05033 | -
draw_prot_IC807_RS15505 | 84.0953 prot_pool -> prot_IC807_RS15505 | cytosol | - | RTMO06158 | -
draw_prot_IMI45_13370 | 81.8513 prot_pool -> prot_IMI45_13370 | cytosol | - | RTMO05273 | -
draw_prot_LR69_00440 | 22.8351 prot_pool -> prot_LR69_00440 | cytosol | - | RTMO01260 or RTMO01925 | -
draw_prot_LR69_01217 | 21.8131 prot_pool -> prot_LR69_01217 | cytosol | - | RTMO05979 | -
draw_prot_LR69_01325 | 22.4435 prot_pool -> prot_LR69_01325 | cytosol | - | RTMO03094 | -
draw_prot_LR69_01462 | 67.3412 prot_pool -> prot_LR69_01462 | cytosol | - | RTMO12345 | -
SELHCYSMT_No1: 5-methyltetrahydropteroyltri-L-glutamate:L-selenohomocysteine Se-methyltransferase (No1) | 5-Methyltetrahydropteroyltri-L-glutamate + Selenohomocysteine + 0.016984 prot_LR69_01462 -> L-Selenomethionine + Tetrahydropteroyltri-L-glutamate | cytosol | - | RTMO02786 or RTMO02784 | -
arm_SELMELY: Selenomethionine methanethiol-lyase (deaminating) (arm) | H2O + L-Selenomethionine -> pmet_SELMELY | cytosol | - | RTMO01990 or RTMO04263 or RTMO03255 | -
draw_prot_LR69_01694 | 42.5218 prot_pool -> prot_LR69_01694 | cytosol | - | RTMO06082 | -
draw_prot_LR69_02378 | 69.853 prot_pool -> prot_LR69_02378 | cytosol | - | RTMO02070 | -
draw_prot_LR69_02773 | 41.7154 prot_pool -> prot_LR69_02773 | cytosol | - | RTMO02306 | -
draw_prot_LR69_02774 | 47.384 prot_pool -> prot_LR69_02774 | cytosol | - | RTMO02306 | -
draw_prot_LR69_02934 | 21.3041 prot_pool -> prot_LR69_02934 | cytosol | - | RTMO01831 or RTMO01473 | -
draw_prot_LR69_03482 | 26.7829 prot_pool -> prot_LR69_03482 | cytosol | - | RTMO06037 | -
draw_prot_LR69_03521 | 99.8119 prot_pool -> prot_LR69_03521 | cytosol | - | RTMO05273 | -
draw_prot_LR69_03993 | 44.915 prot_pool -> prot_LR69_03993 | cytosol | - | RTMO04916 | -
draw_prot_LR69_04212 | 21.4325 prot_pool -> prot_LR69_04212 | cytosol | - | RTMO05975 | -
draw_prot_MWM14_RS18130 | 69.3722 prot_pool -> prot_MWM14_RS18130 | cytosol | - | RTMO02786 | -
draw_prot_PTT_03254? | 153.867 prot_pool -> prot_PTT_03254? | cytosol | - | RTMO01260 or RTMO04474 or RTMO01925 or RTMO02304 or RTMO00865 | -
draw_prot_SPA0814 | 88.016 prot_pool -> prot_SPA0814 | cytosol | - | RTMO00945 | -
draw_prot_THEYE_A1277? | 91.852 prot_pool -> prot_THEYE_A1277? | cytosol | - | RTMO02229 | -
draw_prot_VK055_0230? | 58.1046 prot_pool -> prot_VK055_0230? | cytosol | - | RTMO06161 | -
SHCLCC: sirohydrochlorin cobaltochelatase | Cobalt + Precorrin 5 -> Cobalt-precorrin 5 + 2 H+ | cytosol | - | RTMO06178 | -
PRE5H: cobalt-precorrin 5A acylhydrolase | Cobalt-precorrin 5 + H2O -> Acetaldehyde + Cobalt-precorrin 5B | cytosol | - | RTMO06179 | -
SHCLCC_REV: sirohydrochlorin cobaltochelatase (reversible) | Cobalt-precorrin 5 + 2 H+ -> Cobalt + Precorrin 5 | cytosol | - | RTMO06178 | -
R11372: (8S)-3',8-cyclo-7,8-dihydroguanosine 5'-triphosphate lyase (cyclic pyranopterin phosphate-forming) | (8S)-3',8-Cyclo-7,8-dihydroguanosine 5'-triphosphate + H2O -> Precursor Z; + Pyrophosphate | cytosol | - | - | -
R11372_REV: (8S)-3',8-cyclo-7,8-dihydroguanosine 5'-triphosphate lyase (cyclic pyranopterin phosphate-forming) (reversible) | Precursor Z; + Pyrophosphate -> (8S)-3',8-Cyclo-7,8-dihydroguanosine 5'-triphosphate + H2O | cytosol | - | - | -
R11026: (R)-5,6-dihydrothymine:NAD+ oxidoreductase | (R)-5,6-Dihydrothymine; + NAD+ -> Thymine; + H+ + NADH | cytosol | - | - | -
R11026_REV: (R)-5,6-dihydrothymine:NAD+ oxidoreductase (reversible) | Thymine; + H+ + NADH -> (R)-5,6-Dihydrothymine; + NAD+ | cytosol | - | - | -
R10002: 6-carboxy-5,6,7,8-tetrahydropterin ammonia-lyase | cph4 -> cdg + Ammonium | cytosol | - | - | -
R10002_REV: 6-carboxy-5,6,7,8-tetrahydropterin ammonia-lyase (reversible) | cdg + Ammonium -> cph4 | cytosol | - | - | -
R10159: adrenodoxin:NADP+ oxidoreductase | 2 adfdRD + H+ + NADP+ -> 2 Oxidized adrenal ferredoxin; + NADPH | cytosol | - | - | -
R10159_REV: adrenodoxin:NADP+ oxidoreductase (reversible) | 2 Oxidized adrenal ferredoxin; + NADPH -> 2 adfdRD + H+ + NADP+ | cytosol | - | - | -
R11090: ATP:[protein]-L-arginine N(omega)-phosphotransferase | Protein-L-arginine; + ATP -> Protein N(omega)-phospho-L-arginine; + ADP | cytosol | - | - | -
R11090_REV: ATP:[protein]-L-arginine N(omega)-phosphotransferase (reversible) | Protein N(omega)-phospho-L-arginine; + ADP -> Protein-L-arginine; + ATP | cytosol | - | - | -
R03632: ATP:protamine O-phosphotransferase | Protamine + ATP -> O-Phosphoprotamine + ADP | cytosol | - | - | -
R03632_REV: ATP:protamine O-phosphotransferase (reversible) | O-Phosphoprotamine + ADP -> Protamine + ATP | cytosol | - | - | -
R00162: ATP:protein phosphotransferase; | Protein + ATP -> Phosphoprotein + ADP | cytosol | - | - | -
R00162_REV: ATP:protein phosphotransferase; (reversible) | Phosphoprotein + ADP -> Protein + ATP | cytosol | - | - | -
R12345: cyclic bis(3'->5')diadenylate 3'-adenylylhydrolase | Cyclic di-3',5'-adenylate; + H2O -> 5'-O-Phosphonoadenylyl-(3'->5')-adenosine; | cytosol | - | - | -
R12345_REV: cyclic bis(3'->5')diadenylate 3'-adenylylhydrolase (reversible) | 5'-O-Phosphonoadenylyl-(3'->5')-adenosine; -> Cyclic di-3',5'-adenylate; + H2O | cytosol | - | - | -
R04314: DNA-6-O-methylguanine:protein-L-cysteine S-methyltransferase | [Protein]-L-cysteine; + DNA containing 6-O-methylguanine -> Protein S-methyl-L-cysteine + DNA containing guanine | cytosol | - | - | -
R04314_REV: DNA-6-O-methylguanine:protein-L-cysteine S-methyltransferase (reversible) | Protein S-methyl-L-cysteine + DNA containing guanine -> [Protein]-L-cysteine; + DNA containing 6-O-methylguanine | cytosol | - | - | -
R10613: FAD:protein riboflavin-5'-phosphate transferase | [Protein]-L-threonine + FAD -> [Protein]-FMN-L-Threonine; + AMP | cytosol | - | - | -
R10613_REV: FAD:protein riboflavin-5'-phosphate transferase (reversible) | [Protein]-FMN-L-Threonine; + AMP -> [Protein]-L-threonine + FAD | cytosol | - | - | -
R00081: ferrocytochrome-c:oxygen oxidoreductase | 4 focytC + 4 H+ + Oxygen -> 4 ficytc + 2 H2O | cytosol | - | - | -
R00081_REV: ferrocytochrome-c:oxygen oxidoreductase (reversible) | 4 ficytc + 2 H2O -> 4 focytC + 4 H+ + Oxygen | cytosol | - | - | -
R10938: L-alanyl-D-glutamate epimerase | LalaDglu -> LalaLglu | cytosol | - | - | -
R10938_REV: L-alanyl-D-glutamate epimerase (reversible) | LalaLglu -> LalaDglu | cytosol | - | - | -
R11190_REV: R11190 (reversible) | LalaDglu + L-Lysine -> L-Alanyl-gamma-D-glutamyl-L-lysine; + H2O | cytosol | - | - | -
R11190 | L-Alanyl-gamma-D-glutamyl-L-lysine; + H2O -> LalaDglu + L-Lysine | cytosol | - | - | -
R10054: L-lysine:NAD+ 6-oxidoreductase (deaminating) | L-Lysine + NAD+ -> (S)-2,3,4,5-Tetrahydropyridine-2-carboxylate; + H+ + NADH + Ammonium | cytosol | - | - | -
R10054_REV: L-lysine:NAD+ 6-oxidoreductase (deaminating) (reversible) | (S)-2,3,4,5-Tetrahydropyridine-2-carboxylate; + H+ + NADH + Ammonium -> L-Lysine + NAD+ | cytosol | - | - | -
R01998: long-chain-alcohol:NAD+ oxidoreductase | Long-chain alcohol + H2O + 2 NAD+ -> Long-chain carboxylate; + 2 H+ + 2 NADH | cytosol | - | - | -
R01998_REV: long-chain-alcohol:NAD+ oxidoreductase (reversible) | Long-chain carboxylate; + 2 H+ + 2 NADH -> Long-chain alcohol + H2O + 2 NAD+ | cytosol | - | - | -
R00390: long-chain-fatty-acid:CoA ligase (AMP-forming) | Long-chain fatty acid; + ATP + CoA -> Long-chain acyl-CoA; + AMP + Pyrophosphate | cytosol | - | - | -
R00390_REV: long-chain-fatty-acid:CoA ligase (AMP-forming) (reversible) | Long-chain acyl-CoA; + AMP + Pyrophosphate -> Long-chain fatty acid; + ATP + CoA | cytosol | - | - | -
R10819: L-rhamnopyranose 1-epimerase | alpha-L-Rhamnose; -> beta-L-Rhamnose; | cytosol | - | - | -
R10819_REV: L-rhamnopyranose 1-epimerase (reversible) | beta-L-Rhamnose; -> alpha-L-Rhamnose; | cytosol | - | - | -
R03909: Monocarboxylic acid amide amidohydrolase | Monocarboxylic acid amide + H2O -> Carboxylate + Ammonium | cytosol | - | - | -
R03909_REV: Monocarboxylic acid amide amidohydrolase (reversible) | Carboxylate + Ammonium -> Monocarboxylic acid amide + H2O | cytosol | - | - | -
R06134_REV: R06134 (reversible) | Carboxylate + Ammonium -> Amide + H2O | cytosol | - | - | -
R06134: rxn07056 | Amide + H2O -> Carboxylate + Ammonium | cytosol | - | - | -
R06134_REV: R06134 (reversible) | Carboxylate + Ammonium -> Amide + H2O | cytosol | - | - | -
R06134: rxn07056 | Amide + H2O -> Carboxylate + Ammonium | cytosol | - | - | -
R06134_REV: R06134 (reversible) | Carboxylate + Ammonium -> Amide + H2O | cytosol | - | - | -
R06134: rxn07056 | Amide + H2O -> Carboxylate + Ammonium | cytosol | - | - | -
R06134_REV: R06134 (reversible) | Carboxylate + Ammonium -> Amide + H2O | cytosol | - | - | -
R06134: rxn07056 | Amide + H2O -> Carboxylate + Ammonium | cytosol | - | - | -
R12035: N,N-dimethyl-1,4-phenylenediamine, anthranilate:NAD+ oxidoreductase | N,N-Dimethyl-1,4-phenylenediamine; + Anthranilate + 2 NAD+ -> Methyl red; + 2 H+ + 2 NADH | cytosol | - | - | -
R12035_REV: N,N-dimethyl-1,4-phenylenediamine, anthranilate:NAD+ oxidoreductase (reversible) | Methyl red; + 2 H+ + 2 NADH -> N,N-Dimethyl-1,4-phenylenediamine; + Anthranilate + 2 NAD+ | cytosol | - | - | -
R03643: NADH:(quinone-acceptor) oxidoreductase | Vitamin K + H+ + NADH -> Reduced Vitamin K; + NAD+ | cytosol | - | - | -
R03643_REV: NADH:(quinone-acceptor) oxidoreductase (reversible) | Reduced Vitamin K; + NAD+ -> Vitamin K + H+ + NADH | cytosol | - | - | -
R07358: NADH:quinone oxidoreductase | Quinone + H+ + NADH -> Hydroquinone; + NAD+ | cytosol | - | - | -
R07358_REV: NADH:quinone oxidoreductase (reversible) | Hydroquinone; + NAD+ -> Quinone + H+ + NADH | cytosol | - | - | -
R07358: NADH:quinone oxidoreductase | Quinone + H+ + NADH -> Hydroquinone; + NAD+ | cytosol | - | - | -
R07358_REV: NADH:quinone oxidoreductase (reversible) | Hydroquinone; + NAD+ -> Quinone + H+ + NADH | cytosol | - | - | -
R07359: NADPH:quinone oxidoreductase | Quinone + H+ + NADPH -> Hydroquinone; + NADP+ | cytosol | - | - | -
R07359_REV: NADPH:quinone oxidoreductase (reversible) | Hydroquinone; + NADP+ -> Quinone + H+ + NADPH | cytosol | - | - | -
R05782: N-carbamoyl-L-amino acid amidohydrolase | N-Carbamoyl-L-amino acid; + H2O -> L-Amino acid; + CO2 + Ammonium | cytosol | - | - | -
R05782_REV: N-carbamoyl-L-amino acid amidohydrolase (reversible) | L-Amino acid; + CO2 + Ammonium -> N-Carbamoyl-L-amino acid; + H2O | cytosol | - | - | -
R04273: Peptidylproline cis-trans-isomerase | Peptidylproline (omega=180) -> Peptidylproline (omega=0) | cytosol | - | - | -
R04273_REV: Peptidylproline cis-trans-isomerase (reversible) | Peptidylproline (omega=0) -> Peptidylproline (omega=180) | cytosol | - | - | -
R02585: Protein-tyrosine-phosphate phosphohydrolase | Protein tyrosine phosphate; + H2O -> Protein tyrosine; + Orthophosphate | cytosol | - | - | -
R02585_REV: Protein-tyrosine-phosphate phosphohydrolase (reversible) | Protein tyrosine; + Orthophosphate -> Protein tyrosine phosphate; + H2O | cytosol | - | - | -
R12589: xanthosine 5'-triphosphate phosphohydrolase | XTP; + H2O -> Orthophosphate + xdp | cytosol | - | - | -
R12589_REV: xanthosine 5'-triphosphate phosphohydrolase (reversible) | Orthophosphate + xdp -> XTP; + H2O | cytosol | - | - | -
R06132: rxn04138 | alpha-Amino acid -> 2,3-Ene acid + Ammonium | cytosol | - | - | -
R06132_REV: R06132 (reversible) | 2,3-Ene acid + Ammonium -> alpha-Amino acid | cytosol | - | - | -
R11029 | 2'-Deoxy-5-hydroxymethylcytidine-5'-triphosphate -> 5-Hydroxymethylcytosine in DNA; | cytosol | - | - | -
R11029_REV: R11029 (reversible) | 5-Hydroxymethylcytosine in DNA; -> 2'-Deoxy-5-hydroxymethylcytidine-5'-triphosphate | cytosol | - | - | -